AGORA2 Salmonella enterica subsp enterica serovar Agona str 67 H 09: Reactions with no subsystem
Organism: Salmonella enterica subsp enterica serovar Agona str 67 H 09
32 reactions and 22 genes.

1. ATP synthase (four protons for one ATP), periplasmatic
   ADP [cytosol] + 4 H+ [periplasm] + phosphate [cytosol] => ATP [cytosol] + H2O [cytosol] + 3 H+ [cytosol]

2. cytochrome oxidase bd (ubiquinol-8: 2 protons), periplasmatic
   2 H+ [cytosol] + 0.5 O2 [cytosol] + Ubiquinol-8 [cytosol] => H2O [cytosol] + 2 H+ [periplasm] + Ubiquinone-8 [cytosol]

3. formate dehydrogenase (quinone-8: 2 protons), periplasmatic
   Formate [cytosol] + 3 H+ [cytosol] + Ubiquinone-8 [cytosol] => CO2 [cytosol] + 2 H+ [periplasm] + Ubiquinol-8 [cytosol]

4. Fe2 NAD oxidoreductase
   2 Fe2+ + H+ + NAD+ <=> 2 Fe3+ + NADH  (cytosol)
   Genes: SA67_RS21125

5. bio1
   0.0079397 10-Formyltetrahydrofolate + 0.0079397 2-Demethylmenaquinone 8 + 0.0079397 5-Methyltetrahydrofolate + 0.0079397 acyl carrier protein + 0.0018061 Peptidoglycan polymer (n subunits) + 0.0079397 Adenosylcobalamin + 0.26756 L-alanine + 0.0079397 S-Adenosyl-L-methionine + 0.1934 L-arginine + 0.14833 L-asparagine + 0.14833 L-aspartate + 41.2914 ATP + 0.0079397 calcium(2+) + 0.0079397 Chloride + 0.0085871 cardiolipin (tetraoctadecanoyl, n-C18:0) + 0.0085871 cardiolipin (14-methyl-hexadecanoyl, anteiso-C17) + 0.0085871 cardiolipin (15-methyl-hexadecanoyl, iso-C17) + 0.0079397 CoA + 0.0079397 Co2+ + 0.025039 core oligosaccharide lipid A + 0.026124 CTP + 0.0079397 Cu2+ + 0.056954 L-cysteine + 0.012899 dATP + 0.013974 dCTP + 0.013974 dGTP + DNA replication + 0.02504 dTDP-L-rhamnose + 0.012899 dTTP + 0.0079397 FAD + 0.0079397 Fe2+ + 0.0079397 Fe3+ + 0.261 L-glutamine + 0.261 L-glutamate + 0.40933 Glycine + 0.0079397 Reduced glutathione + 0.042403 GTP + 41.257 H+ + 0.081948 L-histidine + 0.27043 L-isoleucine + 0.0079397 potassium + 0.02504 KDO(2)-lipid IV(A) with laurate + 0.34746 L-leucine + 0.3237 L-lysine + 0.1135 L-methionine + 0.0079397 magnesium + 0.0079397 Mn2+ + 0.0079397 Menaquinone 8 + 0.0079397 NAD+ + 0.0079397 NADP+ + 0.0085871 phosphatidylethanolamine (dioctadecanoyl, n-C18:0) + 0.0085871 Phosphatidylethanolamine (14-methyl-hexadecanoyl, anteiso-C17) + 0.0085871 Phosphatidylethanolamine (15-methyl-hexadecanoyl, iso-C17) + 0.0085871 Phosphatidylglycerol (dioctadecanoyl, n-C18:0) + 0.0085871 Phosphatidylglycerol (14-methyl-hexadecanoyl, anteiso-C17) + 0.0085871 Phosphatidylglycerol (15-methyl-hexadecanoyl, iso-C17) + 0.17619 L-phenylalanine + 0.0079397 Protoheme + 0.16103 L-proline + Protein biosynthesis + 0.0079397 Putrescine + 0.0079397 Pyridoxal 5-phosphate + 0.0079397 Ubiquinone-8 + 0.0079397 Riboflavin + RNA transcription + 0.21675 L-serine + 0.0079397 Siroheme + 0.0079397 sulfate + 0.0079397 Spermidine + 0.0079397 5,6,7,8-Tetrahydrofolate + 0.0079397 Thiamine diphosphate + 0.18684 L-threonine + 0.054496 L-tryptophan + 0.11104 L-tyrosine + 0.0018061 Undecaprenyl diphosphate + 0.028225 UTP + 0.30772 L-valine + 0.0079397 Zinc => 0.0072242 Peptidoglycan polymer (n-1 subunits) + 41.257 ADP + 0.0079397 apoprotein + Produced biomass + 0.0079397 Cobinamide + 0.0079397 5,6-Dimethylbenzimidazole + 45.354 H2O + 41.2491 phosphate + 0.18489 Diphosphate  (cytosol)

6. flavin reductase (NAD), EC 1.5.1.36, 1.5.1.41
   H+ + NADH + Riboflavin => NAD+ + Reduced riboflavin  (cytosol)
   Genes: SA67_RS09605

7. frdo, EC 1.18.1.2
   Reduced ferredoxin + NADP+ => Oxidized ferredoxin + H+ + NADPH  (cytosol)
   Genes: SA67_RS24845 or WP_000796301.1

8. hydrogenase (ubiquinone-8: 2 protons), periplasmatic
   Hydrogen [cytosol] + 2 H+ [cytosol] + Ubiquinone-8 [cytosol] => 2 H+ [periplasm] + Ubiquinol-8 [cytosol]

9. NADH dehydrogenase (ubiquinone-8 ), EC 1.6.5.3
   H+ + NADH + Ubiquinone-8 => NAD+ + Ubiquinol-8  (cytosol)
   Genes: SA67_RS22250 or WP_000211053.1

10. NADH dehydrogenase (ubiquinone-8 & 3.5 protons), periplasmatic
   4.5 H+ [cytosol] + NADH [cytosol] + Ubiquinone-8 [cytosol] => 3.5 H+ [periplasm] + NAD+ [cytosol] + Ubiquinol-8 [cytosol]

11. Nitrate reductase (Ubiquinol-8), periplasmatic
   2 H+ [cytosol] + Nitrate [cytosol] + Ubiquinol-8 [cytosol] => H2O [cytosol] + 2 H+ [periplasm] + Nitrite [cytosol] + Ubiquinone-8 [cytosol]

12. Cytochrome c nitrite reductase, EC 1.7.2.2
   6 Ferricytochrome c + 2 H2O + Ammonium <=> 6 Ferrocytochrome C + 8 H+ + Nitrite  (cytosol)
   Genes: SA67_RS24945

13. Respiratory nitrate reductase, periplasmic (Ubiquinol), periplasmatic
   Nitrate [periplasm] + Ubiquinol-8 [cytosol] => H2O [periplasm] + Nitrite [periplasm] + Ubiquinone-8 [cytosol]

14. Ammonia-forming cytochrome c nitrite reductase, periplasmic (Menaquinol), periplasmatic
   2 H+ [periplasm] + 3 Menaquinol 8 [cytosol] + Nitrite [periplasm] => 2 H2O [periplasm] + 3 Menaquinone 8 [cytosol] + Ammonium [periplasm]

15. Hydrogenase (menaquinone8: 2 protons), periplasmatic
   Hydrogen [cytosol] + 2 H+ [cytosol] + Menaquinone 8 [cytosol] => 2 H+ [periplasm] + Menaquinol 8 [cytosol]

16. Cytochrome oxidase, proton pump (Menaquinol), periplasmatic
   4 H+ [cytosol] + Menaquinol 8 [cytosol] + 0.5 O2 [cytosol] => H2O [cytosol] + 4 H+ [periplasm] + Menaquinone 8 [cytosol]

17. NADH dehydrogenase (menaquinone-8 & 0 protons), EC 1.6.5.3
   H+ + Menaquinone 8 + NADH => Menaquinol 8 + NAD+  (cytosol)
   Genes: WP_000211053.1 or SA67_RS22250

18. cytochrome oxidase bd (menaquinol-8: 2 protons), periplasmatic
   2 H+ [cytosol] + Menaquinol 8 [cytosol] + 0.5 O2 [cytosol] => H2O [cytosol] + 2 H+ [periplasm] + Menaquinone 8 [cytosol]

19. Dimethyl sulfoxide reductase (Menaquinol 8), EC 1.8.5.3
   Dimethyl sulfoxide + Menaquinol 8 => Dimethyl sulfide + H2O + Menaquinone 8  (cytosol)
   Genes: (SA67_RS27360 or SA67_RS16175 or SA67_RS17530) and (SA67_RS17525 or SA67_RS16170) and (SA67_RS21175 or SA67_RS16165 or SA67_RS17520)

20. Dimethyl sulfoxide reductase (Menaquinol), periplasmatic
   Dimethyl sulfoxide [periplasm] + Menaquinol 8 [cytosol] => Dimethyl sulfide [periplasm] + H2O [periplasm] + Menaquinone 8 [cytosol]

21. Nitrate reductase (Menaquinol-8), periplasmatic
   2 H+ [cytosol] + Menaquinol 8 [cytosol] + Nitrate [cytosol] => H2O [cytosol] + 2 H+ [periplasm] + Menaquinone 8 [cytosol] + Nitrite [cytosol]

22. Respiratory nitrate reductase, periplasmic (Menaquinol), periplasmatic
   Menaquinol 8 [cytosol] + Nitrate [periplasm] => H2O [periplasm] + Menaquinone 8 [cytosol] + Nitrite [periplasm]

23. Ammonia-forming cytochrome c nitrite reductase, periplasmic (Ubiquinol), periplasmatic
   2 H+ [periplasm] + Nitrite [periplasm] + 3 Ubiquinol-8 [cytosol] => 2 H2O [periplasm] + Ammonium [periplasm] + 3 Ubiquinone-8 [cytosol]

24. Trimethylamine N-oxide reductase (menaquinol 8), EC 1.6.6.9
   H+ + Menaquinol 8 + Trimethylamine N-oxide => H2O + Menaquinone 8 + trimethylamine  (cytosol)
   Genes: (SA67_RS16170 or SA67_RS17525) and (SA67_RS27360 or SA67_RS17530 or SA67_RS16175) and (SA67_RS17520 or SA67_RS16165 or SA67_RS21175)

25. Trimethylamine N-oxide reductase menaquinol 8 (extracellular) irreversible, periplasmatic
   H+ [periplasm] + Menaquinol 8 [cytosol] + Trimethylamine N-oxide [periplasm] => H2O [periplasm] + Menaquinone 8 [cytosol] + trimethylamine [periplasm]

26. Trimethylamine N-oxide reductase demethylmenaquinol 8 (extracellular), periplasmatic
   2-Demethylmenaquinol 8 [cytosol] + H+ [periplasm] + Trimethylamine N-oxide [periplasm] <=> 2-Demethylmenaquinone 8 [cytosol] + H2O [periplasm] + trimethylamine [periplasm]

27. Hydrogenase (Demethylmenaquinone-8: 2 protons), EC 1.12.99.6
   2-Demethylmenaquinone 8 + Hydrogen => 2-Demethylmenaquinol 8  (cytosol)
   Genes: (SA67_RS11785 or SA67_RS19140 or SA67_RS17905) and (SA67_RS17910 or SA67_RS19135 or SA67_RS11800)

28. Dimethyl sulfoxide reductase (Demethylmenaquinol 8), EC 1.8.5.3
   2-Demethylmenaquinol 8 + Dimethyl sulfoxide => 2-Demethylmenaquinone 8 + Dimethyl sulfide + H2O  (cytosol)
   Genes: (SA67_RS27360 or SA67_RS17530 or SA67_RS16175) and (SA67_RS16170 or SA67_RS17525) and (SA67_RS21175 or SA67_RS16165 or SA67_RS17520)

29. NADH dehydrogenase (demethylmenaquinone-8 & 0 protons), EC 1.6.5.3
   2-Demethylmenaquinone 8 + H+ + NADH => 2-Demethylmenaquinol 8 + NAD+  (cytosol)
   Genes: WP_000211053.1 or SA67_RS22250

30. Dimethyl sulfoxide reductase (2-demethylmenaquinone), periplasmatic
   2-Demethylmenaquinol 8 [cytosol] + Dimethyl sulfoxide [periplasm] => 2-Demethylmenaquinone 8 [cytosol] + Dimethyl sulfide [periplasm] + H2O [periplasm]

31. Trimethylamine N-oxide reductase (demethylmenaquinol 8), EC 1.6.6.9
   2-Demethylmenaquinol 8 + H+ + Trimethylamine N-oxide => 2-Demethylmenaquinone 8 + H2O + trimethylamine  (cytosol)
   Genes: (SA67_RS17530 or SA67_RS16175 or SA67_RS27360) and (SA67_RS16170 or SA67_RS17525) and (SA67_RS17520 or SA67_RS16165 or SA67_RS21175)

32. sn-glycerol 3-phosphate:quinone oxidoreductase
   Glycerol 3-phosphate + Chinone <=> Dihydroxyacetone phosphate + Hydroquinone  (cytosol)
   Genes: WP_000448178.1

Genes: SA67_RS27360, SA67_RS16175, SA67_RS17530, SA67_RS17525, SA67_RS16170, SA67_RS21175, SA67_RS16165, SA67_RS17520, SA67_RS21125, SA67_RS09605, SA67_RS24845, WP_000796301.1, SA67_RS11785, SA67_RS19140, SA67_RS17905, SA67_RS17910, SA67_RS19135, SA67_RS11800, WP_000211053.1, SA67_RS22250, SA67_RS24945, WP_000448178.1